One subsystem of EMBL GEMs Leptotrichia buccalis C 1013 b DSM 1135, a genome-scale metabolic model of Leptotrichia buccalis C 1013 b DSM 1135: 12 reactions and 8 genes.
The model file names no subsystems; reactions are grouped by the subsystem or pathway that their identifiers have in BiGG, VMH, KEGG or MetaCyc, so a group may be only a fragment of its pathway.

1. Formate-tetrahydrofolate ligase, EC 6.3.4.3
   ATP + Formate + 5,6,7,8-Tetrahydrofolate -> 10-Formyltetrahydrofolate + ADP + Phosphate  (cytosol)
   Genes: WP_012806593.1 or WP_041760721.1

2. Methenyltetrahydrofolate cyclohydrolase, EC 3.5.4.9
   H2O + 5,10-Methenyltetrahydrofolate <-> 10-Formyltetrahydrofolate + H+  (cytosol)
   Genes: WP_012806593.1 or WP_041760721.1

3. Glycolaldehyde dehydrogenase, EC 1.2.1.21
   Glycolaldehyde + H2O + NAD+ -> Glycolate + 2 H+ + NADH  (cytosol)

4. 2-amino-4-hydroxy-6-hydroxymethyldihydropteridine diphosphokinase
   ATP + 2 Amino 4 hydroxy 6 hydroxymethyl 7 8 dihydropteridine -> AMP + H+ + 2 Amino 4 hydroxy 6 hydroxymethyl 7 8 dihydropteridine diphosphate  (cytosol)
   Genes: WP_015769480.1

5. Dihydropteroate synthase, EC 2.5.1.15
   4-Aminobenzoate + 2 Amino 4 hydroxy 6 hydroxymethyl 7 8 dihydropteridine diphosphate -> Dihydropteroate + Diphosphate  (cytosol)
   Genes: WP_015769474.1

6. Methylenetetrahydrofolate dehydrogenase (NADP), EC 1.5.1.5
   5,10-Methylenetetrahydrofolate + NADP+ <-> 5,10-Methenyltetrahydrofolate + NADPH  (cytosol)
   Genes: WP_041760721.1

7. Tetrahydrofolate aminomethyltransferase, EC 2.1.2.10
   H2O + 5,10-Methenyltetrahydrofolate -> 5-Formyltetrahydrofolate + H+  (cytosol)
   Genes: WP_015769601.1

8. 5 formethyltetrahydrofolate cyclo ligase, EC 6.3.3.2
   5-Formyltetrahydrofolate + ATP -> ADP + 5,10-Methenyltetrahydrofolate + Phosphate  (cytosol)
   Genes: WP_012806565.1

9. Methylenetetrahydrofolate dehydrogenase  NAD, EC 1.5.1.15
   5,10-Methylenetetrahydrofolate + NAD+ -> 5,10-Methenyltetrahydrofolate + NADH  (cytosol)
   Genes: WP_041760721.1

10. 5 10 methylenetetrahydrofolatereductase  NADPH, EC 1.5.1.20
   2 H+ + 5,10-Methylenetetrahydrofolate + NADPH -> 5-Methyltetrahydrofolate + NADP+  (cytosol)
   Genes: WP_012806582.1

11. Dihydrofolate reductase
   7,8-Dihydrofolate + NADP+ <-> NADPH + Folate  (cytosol)
   Genes: WP_015768938.1

12. Folate reductase, EC 1.5.1.3
   NADPH + Folate -> 7,8-Dihydrofolate + NADP+  (cytosol)
   Genes: WP_015768938.1

Subsystem: Folate Metabolism